Gut microbiome atlas model msp_0196: Fatty Acid Degradation
Organism: Alistipes shahii (metagenomic species pangenome msp_0196)
10 reactions.
The model file names no subsystems; reactions are grouped by the subsystem or pathway that their identifiers have in BiGG, VMH, KEGG or MetaCyc, so a group may be only a fragment of its pathway.

1. Palmitoyl-CoA:oxygen 2-oxidoreductase (rxn00946), EC 1.3.3.6, 1.3.99.3, 1.3.99.13, 1.3.99.-
   FADH2 + (2E)-Hexadecenoyl-CoA => FAD + Palmitoyl-CoA  (cytosol)

2. (S)-3-Hydroxybutanoyl-CoA hydro-lyase (rxn02167), EC 4.2.1.17
   (S)-3-Hydroxybutyryl-CoA <=> H2O + Crotonyl-CoA  (cytosol)

3. Butanoyl-CoA:oxygen 2-oxidoreductase (rxn00872), EC 1.3.3.6, 1.3.99.2, 1.3.99.3, 1.3.99.-
   Crotonyl-CoA + FADH2 => FAD + Butyryl-CoA  (cytosol)

4. Octanoyl-CoA:oxygen 2-oxidoreductase (rxn02679), EC 1.3.3.6, 1.3.99.3, 1.3.99.13, 1.3.99.-
   FADH2 + (2E)-Octenoyl-CoA => FAD + Octanoyl-CoA  (cytosol)

5. Lauroyl-CoA:(acceptor) 2,3-oxidoreductase (rxn02720), EC 1.3.3.6, 1.3.99.3, 1.3.99.13, 1.3.99.-
   FADH2 + (2E)-Dodecenoyl-CoA => FAD + Lauroyl-CoA  (cytosol)

6. Tetradecanoyl-CoA:(acceptor) 2,3-oxidoreductase (rxn02803), EC 1.3.3.6, 1.3.99.3, 1.3.99.13, 1.3.99.-
   FADH2 + (2E)-Tetradecenoyl-CoA => FAD + Myristoyl-CoA  (cytosol)

7. Hexanoyl-CoA:(acceptor) 2,3-oxidoreductase (rxn03251), EC 1.3.3.6, 1.3.99.2, 1.3.99.3, 1.3.99.13, 1.3.99.-
   FADH2 + (2E)-Hexenoyl-CoA => FAD + Hexanoyl-CoA  (cytosol)

8. Decanoyl-CoA:(acceptor) 2,3-oxidoreductase (rxn03253), EC 1.3.3.6, 1.3.99.3, 1.3.99.13, 1.3.99.-
   FADH2 + (2E)-Decenoyl-CoA => FAD + Decanoyl-CoA  (cytosol)

9. primary_alcohol:NAD+ oxidoreductase (rxn05871), EC 1.1.1.1, 1.1.1.71
   NADH + H+ + RCHO => NAD + 1-Alcohol  (cytosol)

10. Rubredoxin:NAD+ oxidoreductase (rxn06071), EC 1.18.1.1, 1.18.1.4
   NAD + Reduced rubredoxin <=> NADH + H+ + Oxidized rubredoxin  (cytosol)